Biosynthesis of cofactors - Pseudoalteromonas sp. A25 (part 1 of 2)
KEGG pathway psaz01240
Organism: Pseudoalteromonas sp. A25 (Prokaryotes > Bacteria > other Gammaproteobacteria > Pseudoalteromonas)
The steps and any description are KEGG's general ones. This genome's genes are matched to them by orthology.
Class: Pathway map

## Cobalamin biosynthesis, cobyrinate a,c-diamide => cobalamin (module M00122, complete in this genome)
Step 1: Cob(II)yrinate a,c diamide => Adenosyl cobyrinate a,c diamide. 2 ATP + 2 Cob(II)yrinate a,c diamide + [Reduced NADPH---hemoprotein reductase] <=> 2 Triphosphate + 2 Adenosyl cobyrinate a,c diamide + [Oxidized NADPH---hemoprotein reductase] (R12184, EC 2.5.1.17). Catalysed by cob(I)alamin adenosyltransferase: PA25_06970.
Step 2: Adenosyl cobyrinate a,c diamide => Adenosyl cobyrinate hexaamide. Adenosyl cobyrinate a,c diamide + 4 L-Glutamine + 4 ATP + 4 H2O <=> Adenosyl cobyrinate hexaamide + 4 L-Glutamate + 4 Orthophosphate + 4 ADP (R05225, EC 6.3.5.10). Catalysed by adenosylcobyric acid synthase: cobQ (PA25_06960).
Step 3: Adenosyl cobyrinate hexaamide => Adenosyl cobinamide. ATP + Adenosyl cobyrinate hexaamide + (R)-1-Aminopropan-2-ol <=> ADP + Orthophosphate + Adenosyl cobinamide (R07302, EC 6.3.1.10). Catalysed by adenosylcobinamide-phosphate synthase: PA25_25870.
Step 4: Adenosyl cobinamide => Adenosyl cobinamide phosphate. Adenosyl cobinamide + ATP <=> Adenosyl cobinamide phosphate + ADP (R05221, EC 2.7.1.156). Catalysed by adenosylcobinamide kinase / adenosylcobinamide-phosphate guanylyltransferase: cobP (PA25_06950). Alternatively: Adenosyl cobinamide + GTP <=> Adenosyl cobinamide phosphate + GDP (R06558, EC 2.7.1.156). Catalysed by adenosylcobinamide kinase / adenosylcobinamide-phosphate guanylyltransferase: cobP.
- Alternative to steps 3-4: Adenosyl cobyrinate hexaamide => Adenosyl cobinamide phosphate. Adenosyl cobyrinate hexaamide + D-1-Aminopropan-2-ol O-phosphate + ATP <=> Adenosyl cobinamide phosphate + ADP + Orthophosphate (R06529, EC 6.3.1.10). Catalysed by adenosylcobinamide-phosphate synthase: PA25_25870.
Step 5: Adenosyl cobinamide phosphate => Adenosine-GDP-cobinamide. Adenosyl cobinamide phosphate + GTP <=> Adenosine-GDP-cobinamide + Diphosphate (R05222, EC 2.7.7.62). Catalysed by adenosylcobinamide kinase / adenosylcobinamide-phosphate guanylyltransferase: cobP.
Step 6: New starting compound: Dimethylbenzimidazole => N1-(5-Phospho-alpha-D-ribosyl)-5,6-dimethylbenzimidazole. Nicotinate D-ribonucleotide + Dimethylbenzimidazole <=> Nicotinate + N1-(5-Phospho-alpha-D-ribosyl)-5,6-dimethylbenzimidazole + H+ (R04148, EC 2.4.2.21). Catalysed by nicotinate-nucleotide--dimethylbenzimidazole phosphoribosyltransferase: cobT (PA25_06930).
Step 7: N1-(5-Phospho-alpha-D-ribosyl)-5,6-dimethylbenzimidazole => alpha-Ribazole. N1-(5-Phospho-alpha-D-ribosyl)-5,6-dimethylbenzimidazole + H2O <=> alpha-Ribazole + Orthophosphate (R04594, EC 3.1.3.73). Catalysed by alpha-ribazole phosphatase: PA25_06900.
Step 8: Adenosine-GDP-cobinamide + alpha-Ribazole => Cobamide coenzyme. Cobamide coenzyme + GMP <=> Adenosine-GDP-cobinamide + alpha-Ribazole (R05223, EC 2.7.8.26). Catalysed by adenosylcobinamide-GDP ribazoletransferase: cobS (PA25_06940).

## Riboflavin biosynthesis, plants and bacteria, GTP => riboflavin/FMN/FAD (module M00125, complete in this genome)
Step 1: GTP => 2,5-Diamino-6-(5-phospho-D-ribosylamino)pyrimidin-4(3H)-one. GTP + 4 H2O <=> Formate + 2,5-Diamino-6-(5-phospho-D-ribosylamino)pyrimidin-4(3H)-one + 2 Orthophosphate (R00425, EC 3.5.4.25). Catalysed by GTP cyclohydrolase II: ribA (PA25_07240); 3,4-dihydroxy 2-butanone 4-phosphate synthase / GTP cyclohydrolase II: ribBA (PA25_24220).
Step 2: 2,5-Diamino-6-(5-phospho-D-ribosylamino)pyrimidin-4(3H)-one => 5-Amino-6-(5'-phosphoribosylamino)uracil. 2,5-Diamino-6-(5-phospho-D-ribosylamino)pyrimidin-4(3H)-one + H2O <=> 5-Amino-6-(5'-phosphoribosylamino)uracil + Ammonia (R03459, EC 3.5.4.26). Catalysed by diaminohydroxyphosphoribosylaminopyrimidine deaminase / 5-amino-6-(5-phosphoribosylamino)uracil reductase: ribD (PA25_24240).
Step 3: 5-Amino-6-(5'-phosphoribosylamino)uracil => 5-Amino-6-(5'-phospho-D-ribitylamino)uracil. 5-Amino-6-(5'-phospho-D-ribitylamino)uracil + NADP+ <=> 5-Amino-6-(5'-phosphoribosylamino)uracil + NADPH + H+ (R03458, EC 1.1.1.193). Catalysed by diaminohydroxyphosphoribosylaminopyrimidine deaminase / 5-amino-6-(5-phosphoribosylamino)uracil reductase: ribD.
Step 4: 5-Amino-6-(5'-phospho-D-ribitylamino)uracil => 5-Amino-6-(1-D-ribitylamino)uracil. 5-Amino-6-(5'-phospho-D-ribitylamino)uracil + H2O <=> 5-Amino-6-(1-D-ribitylamino)uracil + Orthophosphate (R07280, EC 3.1.3.104). Catalysed by FMN hydrolase / 5-amino-6-(5-phospho-D-ribitylamino)uracil phosphatase: PA25_00670.
Step 5: New starting compound: D-Ribulose 5-phosphate => L-3,4-Dihydroxybutan-2-one 4-phosphate. D-Ribulose 5-phosphate <=> L-3,4-Dihydroxybutan-2-one 4-phosphate + Formate (R07281, EC 4.1.99.12). Catalysed by 3,4-dihydroxy 2-butanone 4-phosphate synthase / GTP cyclohydrolase II: ribBA.
Step 6: 5-Amino-6-(1-D-ribitylamino)uracil + L-3,4-Dihydroxybutan-2-one 4-phosphate => 6,7-Dimethyl-8-(D-ribityl)lumazine. 5-Amino-6-(1-D-ribitylamino)uracil + L-3,4-Dihydroxybutan-2-one 4-phosphate <=> 6,7-Dimethyl-8-(D-ribityl)lumazine + 2 H2O + Orthophosphate (R04457, EC 2.5.1.78). Catalysed by 6,7-dimethyl-8-ribityllumazine synthase: ribH (PA25_24210).
Step 7: 6,7-Dimethyl-8-(D-ribityl)lumazine => Riboflavin. 2 6,7-Dimethyl-8-(D-ribityl)lumazine <=> Riboflavin + 5-Amino-6-(1-D-ribitylamino)uracil (R00066, EC 2.5.1.9). Catalysed by riboflavin synthase: ribC (PA25_17130), PA25_24230.
Step 8: Riboflavin => FMN. ATP + Riboflavin <=> ADP + FMN (R00549, EC 2.7.1.26). Catalysed by riboflavin kinase / FMN adenylyltransferase: ribF (PA25_09200).
Step 9: FMN => FAD. ATP + FMN <=> Diphosphate + FAD (R00161, EC 2.7.7.2). Catalysed by riboflavin kinase / FMN adenylyltransferase: ribF.

## Ubiquinone biosynthesis, prokaryotes, chorismate (+ polyprenyl-PP) => ubiquinol (module M00117, complete in this genome)
Step 1: Chorismate <=> 4-Hydroxybenzoate. 4-Hydroxybenzoate + Pyruvate <=> Chorismate (R01302, EC 4.1.3.40). Catalysed by chorismate lyase: ubiC (PA25_07670).
Step 2: 4-Hydroxybenzoate + all-trans-Polyprenyl diphosphate => 4-Hydroxy-3-polyprenylbenzoate. all-trans-Polyprenyl diphosphate + 4-Hydroxybenzoate <=> 4-Hydroxy-3-polyprenylbenzoate + Diphosphate (R05000, EC 2.5.1.39). Catalysed by 4-hydroxybenzoate polyprenyltransferase: ubiA (PA25_07680).
Step 3: 4-Hydroxy-3-polyprenylbenzoate => 2-Polyprenylphenol. 2-Polyprenylphenol + CO2 <=> 4-Hydroxy-3-polyprenylbenzoate (R04985, EC 4.1.1.98). Catalysed by 4-hydroxy-3-polyprenylbenzoate decarboxylase: ubiD (PA25_00810); flavin prenyltransferase: ubiX (PA25_04970).
Step 4: 2-Polyprenylphenol => 2-Polyprenyl-6-hydroxyphenol. 2-Polyprenylphenol + NADPH + H+ + Oxygen <=> 2-Polyprenyl-6-hydroxyphenol + NADP+ + H2O (R08768, EC 1.14.13.240). Catalysed by 2-polyprenylphenol 6-hydroxylase: visC (PA25_25660).
Step 5: 2-Polyprenyl-6-hydroxyphenol => 2-Polyprenyl-6-methoxyphenol. 2-Polyprenyl-6-hydroxyphenol + S-Adenosyl-L-methionine <=> 2-Polyprenyl-6-methoxyphenol + S-Adenosyl-L-homocysteine (R08769, EC 2.1.1.222). Catalysed by 2-polyprenyl-6-hydroxyphenyl methylase / 3-demethylubiquinone-9 3-methyltransferase: ubiG (PA25_16990).
Step 6: 2-Polyprenyl-6-methoxyphenol => 2-Methoxy-6-all-trans-polyprenyl-1,4-benzoquinol. 2-Polyprenyl-6-methoxyphenol + Oxygen <=> 2-Methoxy-6-all-trans-polyprenyl-1,4-benzoquinol + H2O (R12658, EC 1.14.13.-). Catalysed by 2-octaprenyl-6-methoxyphenol hydroxylase: PA25_25670.
Step 7: 2-Methoxy-6-all-trans-polyprenyl-1,4-benzoquinol => 5-Methoxy-2-methyl-3-(all-trans-polyprenyl)benzene-1,4-diol. S-Adenosyl-L-methionine + 2-Methoxy-6-all-trans-polyprenyl-1,4-benzoquinol <=> S-Adenosyl-L-homocysteine + 5-Methoxy-2-methyl-3-(all-trans-polyprenyl)benzene-1,4-diol (R09737, EC 2.1.1.201). Catalysed by demethylmenaquinone methyltransferase / 2-methoxy-6-polyprenyl-1,4-benzoquinol methylase: ubiE (PA25_31460).
Step 8: 5-Methoxy-2-methyl-3-(all-trans-polyprenyl)benzene-1,4-diol => 3-Demethylubiquinol. 5-Methoxy-2-methyl-3-(all-trans-polyprenyl)benzene-1,4-diol + Reduced acceptor + Oxygen <=> 3-Demethylubiquinol + Acceptor + H2O (R12067, EC 1.14.99.60). Catalysed by 3-demethoxyubiquinol 3-hydroxylase: ubiF (PA25_23840).
Step 9: 3-Demethylubiquinol => Ubiquinol. S-Adenosyl-L-methionine + 3-Demethylubiquinol <=> S-Adenosyl-L-homocysteine + Ubiquinol (R12657, EC 2.1.1.64). Catalysed by 2-polyprenyl-6-hydroxyphenyl methylase / 3-demethylubiquinone-9 3-methyltransferase: ubiG.

## Tetrahydrofolate biosynthesis, GTP => THF (module M00126, complete in this genome)
Step 1: GTP => Formamidopyrimidine nucleoside triphosphate. GTP + H2O <=> Formamidopyrimidine nucleoside triphosphate (R00428, EC 3.5.4.16). Catalysed by GTP cyclohydrolase IA: folE2_1 (PA25_00520); GTP cyclohydrolase IB: folE2_2 (PA25_25840).
Step 2: Formamidopyrimidine nucleoside triphosphate => 2,5-Diaminopyrimidine nucleoside triphosphate. Formamidopyrimidine nucleoside triphosphate + H2O <=> 2,5-Diaminopyrimidine nucleoside triphosphate + Formate (R05046, EC 3.5.4.16). Catalysed by GTP cyclohydrolase IA: folE2_1; GTP cyclohydrolase IB: folE2_2.
Step 3: 2,5-Diaminopyrimidine nucleoside triphosphate <=> 2,5-Diamino-6-(5'-triphosphoryl-3',4'-trihydroxy-2'-oxopentyl)-amino-4-oxopyrimidine (R05048, EC 3.5.4.16). Catalysed by GTP cyclohydrolase IA: folE2_1; GTP cyclohydrolase IB: folE2_2.
Step 4: 2,5-Diamino-6-(5'-triphosphoryl-3',4'-trihydroxy-2'-oxopentyl)-amino-4-oxopyrimidine => 7,8-Dihydroneopterin 3'-triphosphate. 7,8-Dihydroneopterin 3'-triphosphate + H2O <=> 2,5-Diamino-6-(5'-triphosphoryl-3',4'-trihydroxy-2'-oxopentyl)-amino-4-oxopyrimidine (R04639, EC 3.5.4.16). Catalysed by GTP cyclohydrolase IA: folE2_1; GTP cyclohydrolase IB: folE2_2.
Step 5: 7,8-Dihydroneopterin 3'-triphosphate => Dihydroneopterin phosphate. 7,8-Dihydroneopterin 3'-triphosphate + H2O <=> Dihydroneopterin phosphate + Diphosphate (R04638, EC 3.6.1.67). Catalysed by dihydroneopterin triphosphate diphosphatase: ntpA (PA25_34780).
Step 6: Dihydroneopterin phosphate => 7,8-Dihydroneopterin. Reaction R04621. No gene is listed for this step.
- Alternative to steps 5-6: 7,8-Dihydroneopterin 3'-triphosphate => 7,8-Dihydroneopterin. 7,8-Dihydroneopterin 3'-triphosphate + 3 H2O <=> 7,8-Dihydroneopterin + 3 Orthophosphate (R04620, EC 3.1.3.1). Catalysed by alkaline phosphatase: PA25_03270, PA25_33420; alkaline phosphatase D: PA25_37480.
Step 7: 7,8-Dihydroneopterin => 6-(Hydroxymethyl)-7,8-dihydropterin. 7,8-Dihydroneopterin <=> Glycolaldehyde + 6-(Hydroxymethyl)-7,8-dihydropterin (R03504, EC 4.1.2.25). Catalysed by 7,8-dihydroneopterin aldolase/epimerase/oxygenase: folB (PA25_07760).
Step 8: 6-(Hydroxymethyl)-7,8-dihydropterin => 6-Hydroxymethyl-7,8-dihydropterin diphosphate. ATP + 6-(Hydroxymethyl)-7,8-dihydropterin <=> AMP + 6-Hydroxymethyl-7,8-dihydropterin diphosphate (R03503, EC 2.7.6.3). Catalysed by 2-amino-4-hydroxy-6-hydroxymethyldihydropteridine diphosphokinase: PA25_07770, PA25_27190.
Step 9: From the product of step 7: 6-(Hydroxymethyl)-7,8-dihydropterin => Dihydropteroate. 6-(Hydroxymethyl)-7,8-dihydropterin + 4-Aminobenzoate <=> Dihydropteroate + H2O (R03066, EC 2.5.1.15). Catalysed by dihydropteroate synthase: folP (PA25_11430).
Step 10: From the product of step 8: 6-Hydroxymethyl-7,8-dihydropterin diphosphate => Dihydropteroate. 6-Hydroxymethyl-7,8-dihydropterin diphosphate + 4-Aminobenzoate <=> Diphosphate + Dihydropteroate (R03067, EC 2.5.1.15). Catalysed by dihydropteroate synthase: folP.
Step 11: Dihydropteroate => Dihydrofolate. ATP + Dihydropteroate + L-Glutamate <=> ADP + Orthophosphate + Dihydrofolate (R02237, EC 6.3.2.12, 6.3.2.17). Catalysed by dihydrofolate synthase / folylpolyglutamate synthase: folC (PA25_21640).
Step 12: Dihydrofolate <=> Tetrahydrofolate. Tetrahydrofolate + NAD+ <=> Dihydrofolate + NADH + H+ (R00936, EC 1.5.1.3). Catalysed by dihydrofolate reductase: folA (PA25_25710). Alternatively: Tetrahydrofolate + NADP+ <=> Dihydrofolate + NADPH + H+ (R00939, EC 1.5.1.3). Catalysed by dihydrofolate reductase: folA.

## Pyridoxal phosphate biosynthesis, erythrose-4P => pyridoxal-P (module M00124, complete in this genome)
Step 1: D-Erythrose 4-phosphate <=> 4-Phospho-D-erythronate. D-Erythrose 4-phosphate + NAD+ + H2O <=> 4-Phospho-D-erythronate + NADH + H+ (R01825, EC 1.2.1.72). Catalysed by D-erythrose 4-phosphate dehydrogenase: epd (PA25_27280).
Step 2: 4-Phospho-D-erythronate <=> 2-Oxo-3-hydroxy-4-phosphobutanoate. 4-Phospho-D-erythronate + NAD+ <=> 2-Oxo-3-hydroxy-4-phosphobutanoate + NADH + H+ (R04210, EC 1.1.1.290). Catalysed by erythronate-4-phosphate dehydrogenase: pdxB (PA25_09810).
Step 3: 2-Oxo-3-hydroxy-4-phosphobutanoate <=> O-Phospho-4-hydroxy-L-threonine. O-Phospho-4-hydroxy-L-threonine + 2-Oxoglutarate <=> 2-Oxo-3-hydroxy-4-phosphobutanoate + L-Glutamate (R05085, EC 2.6.1.52). Catalysed by phosphoserine aminotransferase: serC (PA25_16970).
Step 4: O-Phospho-4-hydroxy-L-threonine => 2-Amino-3-oxo-4-phosphonooxybutyrate. O-Phospho-4-hydroxy-L-threonine + NAD+ <=> 2-Amino-3-oxo-4-phosphonooxybutyrate + NADH + H+ (R05681, EC 1.1.1.262). Catalysed by 4-hydroxythreonine-4-phosphate dehydrogenase: pdxA (PA25_07990).
Step 5: 2-Amino-3-oxo-4-phosphonooxybutyrate => 3-Amino-2-oxopropyl phosphate. 2-Amino-3-oxo-4-phosphonooxybutyrate <=> 3-Amino-2-oxopropyl phosphate + CO2 (R07406, EC 1.1.1.262). Catalysed by 4-hydroxythreonine-4-phosphate dehydrogenase: pdxA.
Step 6: 3-Amino-2-oxopropyl phosphate => Pyridoxine phosphate. 3-Amino-2-oxopropyl phosphate + 1-Deoxy-D-xylulose 5-phosphate <=> Pyridoxine phosphate + Orthophosphate + 2 H2O (R05838, EC 2.6.99.2). Catalysed by pyridoxine 5-phosphate synthase: pdxJ (PA25_21300).
Step 7: Pyridoxine phosphate => Pyridoxal phosphate. Pyridoxine phosphate + Oxygen <=> Hydrogen peroxide + Pyridoxal phosphate (R00278, EC 1.4.3.5). Catalysed by pyridoxamine 5'-phosphate oxidase: pdxH (PA25_26320).

## Pyrimidine ribonucleotide biosynthesis, UMP => UDP/UTP,CDP/CTP (module M00052, complete in this genome)
Step 1: UMP <=> UDP. ATP + UMP <=> ADP + UDP (R00158, EC 2.7.4.22). Catalysed by uridylate kinase: pyrH (PA25_22720).
Step 2: UDP <=> UTP. ATP + UDP <=> ADP + UTP (R00156, EC 2.7.4.6). Catalysed by nucleoside-diphosphate kinase: ndk (PA25_05820).
Step 3: UTP => CTP. ATP + UTP + Ammonia <=> ADP + Orthophosphate + CTP (R00571, EC 6.3.4.2). Catalysed by CTP synthase: pyrG (PA25_10200). Alternatively: ATP + UTP + L-Glutamine + H2O <=> ADP + Orthophosphate + CTP + L-Glutamate (R00573, EC 6.3.4.2). Catalysed by CTP synthase: pyrG.
Step 4: CTP <=> CDP. ATP + CDP <=> ADP + CTP (R00570, EC 2.7.4.6). Catalysed by nucleoside-diphosphate kinase: ndk.

## NAD biosynthesis, aspartate => quinolinate => NAD (module M00115, complete in this genome)
Step 1: L-Aspartate => Iminoaspartate. L-Aspartate + Oxygen <=> Iminoaspartate + Hydrogen peroxide (R00481, EC 1.4.3.16). Catalysed by L-aspartate oxidase: nadB (PA25_21400).
Step 2: Iminoaspartate => Quinolinate. Quinolinate + 2 H2O + Orthophosphate <=> Iminoaspartate + Glycerone phosphate (R04292, EC 2.5.1.72). Catalysed by quinolinate synthase: nadA (PA25_19670).
Step 3: Quinolinate => Nicotinate D-ribonucleotide. Nicotinate D-ribonucleotide + Diphosphate + CO2 <=> Quinolinate + 5-Phospho-alpha-D-ribose 1-diphosphate (R03348, EC 2.4.2.19). Catalysed by nicotinate-nucleotide pyrophosphorylase (carboxylating): nadC (PA25_26920).
Step 4: Nicotinate D-ribonucleotide => Deamino-NAD+. ATP + Nicotinate D-ribonucleotide <=> Diphosphate + Deamino-NAD+ (R03005, EC 2.7.7.18). Catalysed by nicotinate-nucleotide adenylyltransferase: nadD (PA25_24010).
Step 5: Deamino-NAD+ => NAD+. ATP + Deamino-NAD+ + Ammonia <=> AMP + Diphosphate + NAD+ (R00189, EC 6.3.1.5). Catalysed by NAD+ synthase: nadE (PA25_00540).

## Coenzyme A biosynthesis, pantothenate => CoA (module M00120, complete in this genome)
Step 1: Pantothenate => D-4'-Phosphopantothenate. ATP + Pantothenate <=> ADP + D-4'-Phosphopantothenate (R03018, EC 2.7.1.33). Catalysed by type III pantothenate kinase: coaX (PA25_31280).
Step 2: D-4'-Phosphopantothenate => (R)-4'-Phosphopantothenoyl-L-cysteine. CTP + D-4'-Phosphopantothenate + L-Cysteine <=> CMP + Diphosphate + (R)-4'-Phosphopantothenoyl-L-cysteine (R04231, EC 6.3.2.5). Catalysed by phosphopantothenoylcysteine decarboxylase / phosphopantothenate---cysteine ligase: coaBC (PA25_29090).
Step 3: (R)-4'-Phosphopantothenoyl-L-cysteine => Pantetheine 4'-phosphate. (R)-4'-Phosphopantothenoyl-L-cysteine <=> Pantetheine 4'-phosphate + CO2 (R03269, EC 4.1.1.36). Catalysed by phosphopantothenoylcysteine decarboxylase / phosphopantothenate---cysteine ligase: coaBC.
Step 4: Pantetheine 4'-phosphate => Dephospho-CoA. ATP + Pantetheine 4'-phosphate <=> Diphosphate + Dephospho-CoA (R03035, EC 2.7.7.3). Catalysed by pantetheine-phosphate adenylyltransferase: coaD (PA25_28630).
Step 5: Dephospho-CoA => CoA. ATP + Dephospho-CoA <=> ADP + CoA (R00130, EC 2.7.1.24). Catalysed by dephospho-CoA kinase: coaE (PA25_26960).

## Biotin biosynthesis, pimeloyl-ACP/CoA => biotin (module M00123, complete in this genome)
Step 1: Pimeloyl-[acyl-carrier protein] => 8-Amino-7-oxononanoate. Pimeloyl-[acyl-carrier protein] + L-Alanine <=> 8-Amino-7-oxononanoate + Acyl-carrier protein + CO2 (R10124, EC 2.3.1.47). Catalysed by 8-amino-7-oxononanoate synthase: bioF (PA25_15500).
Step 2: New starting compound: Pimeloyl-CoA => 8-Amino-7-oxononanoate. Pimeloyl-CoA + L-Alanine <=> 8-Amino-7-oxononanoate + CoA + CO2 (R03210, EC 2.3.1.47). Catalysed by 8-amino-7-oxononanoate synthase: bioF.
Step 3: 8-Amino-7-oxononanoate => 7,8-Diaminononanoate. S-Adenosyl-L-methionine + 8-Amino-7-oxononanoate <=> S-Adenosyl-4-methylthio-2-oxobutanoate + 7,8-Diaminononanoate (R03231, EC 2.6.1.62). Catalysed by adenosylmethionine---8-amino-7-oxononanoate aminotransferase: bioA (PA25_15480).
Step 4: 7,8-Diaminononanoate => Dethiobiotin. ATP + 7,8-Diaminononanoate + CO2 <=> ADP + Orthophosphate + Dethiobiotin (R03182, EC 6.3.3.3). Catalysed by dethiobiotin synthetase: bioD (PA25_15520).
Step 5: Dethiobiotin => Biotin. Dethiobiotin + Sulfur donor + 2 S-Adenosyl-L-methionine + 2 e- + 2 H+ <=> Biotin + 2 L-Methionine + 2 5'-Deoxyadenosine (R01078, EC 2.8.1.6). Catalysed by biotin synthase: bioB (PA25_15490).

## Adenine ribonucleotide biosynthesis, IMP => ADP,ATP (module M00049, complete in this genome)
Step 1: IMP => N6-(1,2-Dicarboxyethyl)-AMP. GTP + IMP + L-Aspartate <=> GDP + Orthophosphate + N6-(1,2-Dicarboxyethyl)-AMP (R01135, EC 6.3.4.4). Catalysed by adenylosuccinate synthase: purA (PA25_06090).
Step 2: N6-(1,2-Dicarboxyethyl)-AMP => AMP. N6-(1,2-Dicarboxyethyl)-AMP <=> Fumarate + AMP (R01083, EC 4.3.2.2). Catalysed by adenylosuccinate lyase: purB (PA25_14060).
Step 3: AMP => ADP. ATP + AMP <=> 2 ADP (R00127, EC 2.7.4.3). Catalysed by adenylate kinase: adk (PA25_20270).
Step 4: ADP => ATP. ATP + NDP <=> ADP + Nucleoside triphosphate (R00331, EC 2.7.4.6). Catalysed by nucleoside-diphosphate kinase: ndk.

## Lipoic acid biosynthesis, plants and bacteria, octanoyl-ACP => dihydrolipoyl-E2/H (module M00881, complete in this genome)
Step 1: Octanoyl-[acp] => [Lipoyl-carrier protein E2]-N6-octanoyl-L-lysine. Octanoyl-[acp] + Lipoyl-carrier protein E2 <=> [Lipoyl-carrier protein E2]-N6-octanoyl-L-lysine + Acyl-carrier protein (R12427, EC 2.3.1.181). Catalysed by lipoyl(octanoyl) transferase: lipB (PA25_24090).
Step 2: [Lipoyl-carrier protein E2]-N6-octanoyl-L-lysine => Enzyme N6-(dihydrolipoyl)lysine. [Lipoyl-carrier protein E2]-N6-octanoyl-L-lysine + [Fe-S] cluster scaffold protein carrying a [4Fe-4S]2+ cluster + 2 S-Adenosyl-L-methionine + 2 Reduced [2Fe-2S] ferredoxin + 8 H+ <=> Enzyme N6-(dihydrolipoyl)lysine + [Fe-S] cluster scaffold protein + 2 Hydrogen sulfide + 4 Fe2+ + 2 L-Methionine + 2 5'-Deoxyadenosine + 2 Oxidized [2Fe-2S] ferredoxin (R12423, EC 2.8.1.8). Catalysed by lipoyl synthase: lipA (PA25_24100).
Step 3: From the substrate of step 1: Octanoyl-[acp] => [Glycine cleavage system H]-N6-octanoyl-L-lysine. Octanoyl-[acp] + Glycine cleavage system H <=> [Glycine cleavage system H]-N6-octanoyl-L-lysine + Acyl-carrier protein (R12428, EC 2.3.1.181). Catalysed by lipoyl(octanoyl) transferase: lipB.
Step 4: [Glycine cleavage system H]-N6-octanoyl-L-lysine => Dihydrolipoylprotein. [Glycine cleavage system H]-N6-octanoyl-L-lysine + [Fe-S] cluster scaffold protein carrying a [4Fe-4S]2+ cluster + 2 S-Adenosyl-L-methionine + 2 Reduced [2Fe-2S] ferredoxin + 8 H+ <=> Dihydrolipoylprotein + [Fe-S] cluster scaffold protein + 2 Hydrogen sulfide + 4 Fe2+ + 2 L-Methionine + 2 5'-Deoxyadenosine + 2 Oxidized [2Fe-2S] ferredoxin (R12424, EC 2.8.1.8). Catalysed by lipoyl synthase: lipA.

## Glutathione biosynthesis, glutamate => glutathione (module M00118, complete in this genome)
Step 1: L-Glutamate => gamma-L-Glutamyl-L-cysteine. ATP + L-Glutamate + L-Cysteine <=> ADP + Orthophosphate + gamma-L-Glutamyl-L-cysteine (R00894, EC 6.3.2.2). Catalysed by glutamate---cysteine ligase: gshA (PA25_09420).
Step 2: gamma-L-Glutamyl-L-cysteine => Glutathione. ATP + gamma-L-Glutamyl-L-cysteine + Glycine <=> ADP + Orthophosphate + Glutathione (R00497, EC 6.3.2.3). Catalysed by glutathione synthase: gshB_1 (PA25_04710), gshB_2 (PA25_38310).

## Heme biosynthesis, plants and bacteria, glutamate => heme (module M00121, partly present)
Step 1: L-Glutamate => L-Glutamyl-tRNA(Glu). tRNA(Glu) + L-Glutamate + ATP <=> L-Glutamyl-tRNA(Glu) + Diphosphate + AMP (R05578, EC 6.1.1.17). Catalysed by glutamyl-tRNA synthetase: gltX (PA25_26470).
